One subsystem of AGORA2 Campylobacter jejuni subsp jejuni CF93 6, a genome-scale metabolic model of Campylobacter jejuni subsp jejuni CF93 6, version 2.01: 6 reactions and 8 genes.

1. GTP:alpha-D-glucose-1-phosphate guanylyltransferase
   D-Glucose 1-phosphate + GTP + H+ => GDP-glucose + Diphosphate  (cytosol)
   Genes: CJJCF936_RS02320 or WP_002852502.1

2. CDP-3,6-dideoxy-D-glucose 2-epimerase
   CDP-3,6-dideoxy-D-glucose <=> CDP-3,6-dideoxy-D-mannose  (cytosol)
   Genes: CJJCF936_RS01665 or WP_002852786.1 or CJJCF936_RS03070 or WP_002858369.1

3. ADP:glucose-1-phosphate adenylyltransferase
   ADP + D-Glucose 1-phosphate + H+ <=> ADP alpha-D-glucoside(2-) + phosphate  (cytosol)
   Genes: WP_002851486.1

4. Glucose-1-Phosphate Thymidylyltransferase, EC 2.7.7.24
   dTTP + D-Glucose 1-phosphate + H+ => dTDP-glucose(2-) + Diphosphate  (cytosol)
   MetaNetX MNXR69063

5. DTDPglucose 4, 6-Dehydratase, EC 4.2.1.46
   dTDP-glucose(2-) => dTDP-4-dehydro-6-deoxy-alpha-D-glucose(2-) + H2O  (cytosol)
   MetaNetX MNXR5009

6. UDP-4-amino-4-deoxy-L-arabinose--oxoglutarate aminotransferase
   L-glutamate + UDP-4-ketopentose <=> 2-Oxoglutarate + UDP-4-amino-4-deoxy-L-arabinose  (cytosol)
   Genes: WP_004297641.1

Subsystem: Nucleotide sugar metabolism